One subsystem of GCF_001718695.1 (allons42/eBiota), a genome-scale metabolic model of an organism or community that the file does not name: 7 reactions and 9 genes.
The model file names no subsystems; reactions are grouped by the subsystem or pathway that their identifiers have in BiGG, VMH, KEGG or MetaCyc, so a group may be only a fragment of its pathway.

1. Isocitrate lyase, EC 4.1.3.1
   Isocitrate => Glyoxylate + Succinate  (cytosol)
   Genes: WP_010094051.1 or WP_045567597.1

2. Malate synthase, EC 2.3.3.9
   Acetyl-CoA + Glyoxylate + H2O => CoA + H+ + L-Malate  (cytosol)
   Genes: WP_069239833.1

3. Malic enzyme (NADP), EC 1.1.1.40
   L-Malate + NADP+ => CO2 + NADPH + Pyruvate  (cytosol)
   Genes: WP_059648215.1

4. Inorganic diphosphatase, EC 3.6.1.1
   H2O + Diphosphate => H+ + 2 Phosphate  (cytosol)
   Genes: WP_010091037.1 or WP_010092237.1 or WP_059537697.1

5. Inorganic triphosphatase, EC 3.6.1.25
   H2O + Inorganic triphosphate => H+ + Phosphate + Diphosphate  (cytosol)
   Genes: WP_010092237.1 or WP_059537697.1

6. Phosphoenolpyruvate carboxylase, EC 4.1.1.31
   CO2 + H2O + Phosphoenolpyruvate => H+ + Oxaloacetate + Phosphate  (cytosol)
   Genes: WP_045578880.1

7. Phosphoenolpyruvate carboxykinase, EC 4.1.1.49
   ATP + Oxaloacetate => ADP + CO2 + Phosphoenolpyruvate  (cytosol)
   Genes: WP_069240242.1

Subsystem: Anaplerotic Reactions